De Novo Triacylglycerol Biosynthesis TG(18:1(9Z)/22:6(4Z,7Z,10Z,13Z,16Z,19Z)/20:4(5Z,8Z,11Z,14Z)) (PW156914)

Organism: Bos taurus
Category: Metabolic
Propagated by homology from PW023431

Description:
A triglyceride (TG, triacylglycerol, TAG, or triacylglyceride) is an ester derived from glycerol and three fatty acids. Triglycerides are the main constituents of body fat in humans and other animals, as well as vegetable fat. They are also present in the blood to enable the bidirectional transference of adipose fat and blood glucose from the liver, and are a major component of human skin oils. (Wikipedia) De novo biosynthesis of triglycerides is also known as the phosphatidic acid pathway, and it is mainly associated with the liver and adipose tissue. All membrane-localized enzymes are coloured dark green in the image. First, dihydroxyacetone phosphate (or glycerone phosphate) from glycolysis is used by the cytosolic enzyme glycerol-3-phosphate dehydrogenase [NAD(+)] to synthesize sn-glycerol 3-phosphate. Second, the mitochondrial outer membrane enzyme glycerol-3-phosphate acyltransferase esterifies an acyl-group to the sn-1 position of sn-glycerol 3-phosphate to form 1-acyl-sn-glycerol 3-phosphate (lysophosphatidic acid or LPA). The next three steps are localized to the endoplasmic reticulum membrane. The enzyme 1-acyl-sn-glycerol-3-phosphate acyltransferase converts LPA into phosphatidic acid (1,2-diacyl-sn-glycerol 3-phosphate) by esterifying an acyl-group to the sn-2 position of the glycerol backbone. Next, magnesium-dependent phosphatidate phosphatase catalyzes the conversion of phosphatidic acid into diacylglycerol. Last, the enzyme diacylglycerol O-acyltransferase synthesizes triacylglycerol from diacylglycerol and a fatty acyl-CoA.

Reactions among these elements:
1. Dihydroxyacetone phosphate + NADH => Glycerol 3-phosphate + NAD; catalysed by Glycerol-3-phosphate dehydrogenase [NAD(+)], cytoplasmic (GPD1)
2. Oleoyl-CoA + Glycerol 3-phosphate => Coenzyme A + LysoPA(18:1(9Z)/0:0); catalysed by Glycerol-3-phosphate acyltransferase (GNPAT), glycerol-3-phosphate acyltransferase
3. LysoPA(18:1(9Z)/0:0) + Docosahexaenoyl-CoA => Coenzyme A + PA(18:1(9Z)/22:6(4Z,7Z,10Z,13Z,16Z,19Z)); catalysed by 1-Acyl-sn-glycerol-3-phosphate acyltransferase (AGPAT1)
4. PA(18:1(9Z)/22:6(4Z,7Z,10Z,13Z,16Z,19Z)) + Water => DG(18:1(9Z)/22:6(4Z,7Z,10Z,13Z,16Z,19Z)/0:0) + Phosphate; catalysed by Phosphatidate phosphatase
5. DG(18:1(9Z)/22:6(4Z,7Z,10Z,13Z,16Z,19Z)/0:0) + Arachidonyl-CoA => TG(18:1(9Z)/22:6(4Z,7Z,10Z,13Z,16Z,19Z)/20:4(5Z,8Z,11Z,14Z)) + Coenzyme A; catalysed by Diacylglycerol O-acyltransferase

Proteins:
Glycerol-3-phosphate dehydrogenase [NAD(+)], cytoplasmic (GPD1, Q5EA88)

Metabolites:
Arachidonyl-CoA; Coenzyme A; DG(18:1(9Z)/22:6(4Z,7Z,10Z,13Z,16Z,19Z)/0:0); Dihydroxyacetone phosphate; Docosahexaenoyl-CoA; Glycerol 3-phosphate; Hydrogen Ion; LysoPA(18:1(9Z)/0:0); NAD; NADH; Oleoyl-CoA; PA(18:1(9Z)/22:6(4Z,7Z,10Z,13Z,16Z,19Z)); Phosphate; TG(18:1(9Z)/22:6(4Z,7Z,10Z,13Z,16Z,19Z)/20:4(5Z,8Z,11Z,14Z)); Water